Peptide metabolism in Bacteroides ovatus ATCC 8483
Subsystem of Bacteroides ovatus ATCC 8483 (cgj-tang/MAMBO_MCMC_run), a genome-scale metabolic model of Bacteroides ovatus ATCC 8483. It holds 15 reactions and 4 genes.
The model file names no subsystems; reactions are grouped by the subsystem or pathway that their identifiers have in BiGG, VMH, KEGG or MetaCyc, so a group may be only a fragment of its pathway.

1. Hydrolysis of L-alanyl-L-aspartate, EC 3.4.11.23
   L-alanyl-L-aspartate + H2O <-> L-alanine + L-aspartate(1-)  (cytosol)
   Genes: 0000000.0.peg.3713 [g104] or 0000000.0.peg.4102 [g105] or 0000000.0.peg.42 [g106] or 0000000.0.peg.648 [g107]

2. Hydrolysis of L-alanyl-L-glutamine, EC 3.4.11.23
   L-alanyl-L-glutamine + H2O <-> L-alanine + L-glutamine  (cytosol)
   Genes: 0000000.0.peg.3713 [g104] or 0000000.0.peg.4102 [g105] or 0000000.0.peg.42 [g106] or 0000000.0.peg.648 [g107]

3. Hydrolysis of L-alanyl-L-glutamate, EC 3.4.11.23
   L-alanyl-L-glutamate + H2O <-> L-alanine + L-glutamate(1-)  (cytosol)
   Genes: 0000000.0.peg.3713 [g104] or 0000000.0.peg.4102 [g105] or 0000000.0.peg.42 [g106] or 0000000.0.peg.648 [g107]

4. Hydrolysis of L-alanylglycine, EC 3.4.11.23
   L-alanylglycine + H2O <-> L-alanine + Glycine  (cytosol)
   Genes: 0000000.0.peg.3713 [g104] or 0000000.0.peg.4102 [g105] or 0000000.0.peg.42 [g106] or 0000000.0.peg.648 [g107]

5. Hydrolysis of L-alanyl-L-histidine, EC 3.4.11.23
   L-alanyl-L-histidine + H2O <-> L-alanine + L-histidine  (cytosol)
   Genes: 0000000.0.peg.3713 [g104] or 0000000.0.peg.4102 [g105] or 0000000.0.peg.42 [g106] or 0000000.0.peg.648 [g107]

6. Hydrolysis of L-alanyl-L-leucine, EC 3.4.11.23
   L-alanyl-L-leucine + H2O <-> L-alanine + L-leucine  (cytosol)
   Genes: 0000000.0.peg.3713 [g104] or 0000000.0.peg.4102 [g105] or 0000000.0.peg.42 [g106] or 0000000.0.peg.648 [g107]

7. Hydrolysis of L-alanyl-L-threonine, EC 3.4.11.23
   L-alanyl-L-threonine + H2O <-> L-alanine + L-threonine  (cytosol)
   Genes: 0000000.0.peg.3713 [g104] or 0000000.0.peg.4102 [g105] or 0000000.0.peg.42 [g106] or 0000000.0.peg.648 [g107]

8. Hydrolysis of L-methionyl-L-alanine, EC 3.4.11.23
   H2O + L-methionyl-L-alanine <-> L-alanine + L-methionine  (cytosol)
   Genes: 0000000.0.peg.3713 [g104] or 0000000.0.peg.4102 [g105] or 0000000.0.peg.42 [g106] or 0000000.0.peg.648 [g107]

9. Hydrolysis of Glycyl-L-methionine, EC 3.4.11.23
   Glycyl-L-methionine + H2O <-> Glycine + L-methionine  (cytosol)
   Genes: 0000000.0.peg.3713 [g104] or 0000000.0.peg.4102 [g105] or 0000000.0.peg.42 [g106] or 0000000.0.peg.648 [g107]

10. Hydrolysis of Glycyl-L-asparagine, EC 3.4.11.23
   Glycyl-L-asparagine + H2O <-> L-asparagine + Glycine  (cytosol)
   Genes: 0000000.0.peg.3713 [g104] or 0000000.0.peg.4102 [g105] or 0000000.0.peg.42 [g106] or 0000000.0.peg.648 [g107]

11. Hydrolysis of Glycyl-L-aspartate, EC 3.4.11.23
   Glycyl-L-aspartate + H2O <-> L-aspartate(1-) + Glycine  (cytosol)
   Genes: 0000000.0.peg.3713 [g104] or 0000000.0.peg.4102 [g105] or 0000000.0.peg.42 [g106] or 0000000.0.peg.648 [g107]

12. Hydrolysis of Glycyl-L-glutamine, EC 3.4.11.23
   Glycyl-L-glutamine + H2O <-> L-glutamine + Glycine  (cytosol)
   Genes: 0000000.0.peg.3713 [g104] or 0000000.0.peg.4102 [g105] or 0000000.0.peg.42 [g106] or 0000000.0.peg.648 [g107]

13. Hydrolysis of Glycyl-L-glutamate, EC 3.4.11.23
   Glycyl-L-glutamate + H2O <-> L-glutamate(1-) + Glycine  (cytosol)
   Genes: 0000000.0.peg.3713 [g104] or 0000000.0.peg.4102 [g105] or 0000000.0.peg.42 [g106] or 0000000.0.peg.648 [g107]

14. Hydrolysis of Glycyl-L-tyrosine, EC 3.4.11.23
   Glycyl-L-tyrosine + H2O <-> Glycine + L-tyrosine  (cytosol)
   Genes: 0000000.0.peg.3713 [g104] or 0000000.0.peg.4102 [g105] or 0000000.0.peg.42 [g106] or 0000000.0.peg.648 [g107]

15. Gly-Cys aminopeptidase
   Gly-Cys + H2O -> L-cysteine + Glycine  (cytosol)
   Genes: 0000000.0.peg.3713 [g104] or 0000000.0.peg.4102 [g105] or 0000000.0.peg.42 [g106] or 0000000.0.peg.648 [g107]